Alanine and aspartate metabolism in Flavonifractor plautii ATCC 29863
Subsystem of AGORA2 Flavonifractor plautii ATCC 29863, a genome-scale metabolic model of Flavonifractor plautii ATCC 29863, version 2.01. It holds 10 reactions and 16 genes.

reaction | equation | compartment | EC | gene rule | PMID
ALAR: Alanine Racemase | L-alanine ⇌ D-alanine | cytosol | 5.1.1.1 | 411475.3.1180.peg or 411475.3.1891.peg or 411475.3.3614.peg | -
ALAALA: D-alanine--D-alanine ligase (EC 6.3.2.4) | 2 D-alanine + ATP → ADP + D-Alanyl-D-alanine + proton + hydrogenphosphate | cytosol | 6.3.2.4 | - | -
NACASPAH: N-Acetyl-L-Aspartate Amidohydrolase | N-acetyl-L-aspartate(2-) + Water → Acetate + L-aspartate | cytosol | 3.5.1.15 | g.26645.CDS.2591 | -
ARGSS: Argininosuccinate Synthase | L-aspartate + ATP + L-citrulline → AMP + N(omega)-(L-Arginino)succinate + proton + Diphosphate | cytosol | 6.3.4.5 | 411475.3.590_23.peg | -
ARGSL: Argininosuccinate Lyase | N(omega)-(L-Arginino)succinate ⇌ L-arginine + Fumarate | cytosol | 4.3.2.1 | 411475.3.1533_26.peg or 411475.3.589_26.peg or 411475.3.677_25.peg | -
ASNS1: Asparagine Synthase (Glutamine-Hydrolysing) | L-aspartate + ATP + L-glutamine + Water → AMP + L-asparagine + L-glutamate + proton + Diphosphate | cytosol | 6.3.5.4 | 411475.3.802_11.peg | -
r0127: L-Asparagine Amidohydrolase / Cyanoamino Acid Metabolism / Nitrogen Metabolism Ec:3.5.1.1 Ec:3.5.1.38 | L-asparagine + Water → L-aspartate + Ammonium | cytosol | 3.5.1.38 | 411475.3.2262_15.peg | -
ASNS2: asparagine synthetase | L-aspartate + ATP + Ammonium → AMP + L-asparagine + proton + Diphosphate | cytosol | 6.3.1.1 | 411475.3.1778.peg | -
ASPT: L-aspartase | L-aspartate → Fumarate + Ammonium | cytosol | 4.3.1.1 | g.26645.CDS.2075 | -
ASPTA: Aspartate Transaminase | 2-Oxoglutarate + L-aspartate ⇌ L-glutamate + Oxaloacetate | cytosol | 2.6.1.1 | 411475.3.1131.peg or 411475.3.1783.peg or 411475.3.3749.peg or 411475.3.678.peg | -